De Novo Triacylglycerol Biosynthesis TG(20:3(8Z,11Z,14Z)/18:3(6Z,9Z,12Z)/20:4(5Z,8Z,11Z,14Z)) (SMP0160610)

Organism: Bos taurus
Category: Metabolite Pathway / Metabolic
Propagated by homology from SMP0035046

Summary
A triglyceride (TG, triacylglycerol, TAG, or triacylglyceride) is an ester derived from glycerol and three fatty acids. Triglycerides are the main constituents of body fat in humans and other animals, as well as vegetable fat. They are also present in the blood to enable the bidirectional transference of adipose fat and blood glucose from the liver, and are a major component of human skin oils. (Wikipedia) De novo biosynthesis of triglycerides is also known as the phosphatidic acid pathway, and it is mainly associated with the liver and adipose tissue. All membrane-localized enzymes are coloured dark green in the image. First, dihydroxyacetone phosphate (or glycerone phosphate) from glycolysis is used by the cytosolic enzyme glycerol-3-phosphate dehydrogenase [NAD(+)] to synthesize sn-glycerol 3-phosphate. Second, the mitochondrial outer membrane enzyme glycerol-3-phosphate acyltransferase esterifies an acyl-group to the sn-1 position of sn-glycerol 3-phosphate to form 1-acyl-sn-glycerol 3-phosphate (lysophosphatidic acid or LPA). The next three steps are localized to the endoplasmic reticulum membrane. The enzyme 1-acyl-sn-glycerol-3-phosphate acyltransferase converts LPA into phosphatidic acid (1,2-diacyl-sn-glycerol 3-phosphate) by esterifying an acyl-group to the sn-2 position of the glycerol backbone. Next, magnesium-dependent phosphatidate phosphatase catalyzes the conversion of phosphatidic acid into diacylglycerol. Last, the enzyme diacylglycerol O-acyltransferase synthesizes triacylglycerol from diacylglycerol and a fatty acyl-CoA.

Reactions among these elements
1. Dihydroxyacetone phosphate + NADH => Glycerol 3-phosphate + NAD; catalysed by Glycerol-3-phosphate dehydrogenase [NAD(+)], cytoplasmic (GPD1)
2. Dihomo-γ-Linolenoyl-CoA + Glycerol 3-phosphate => Coenzyme A + LysoPA(20:3(8Z,11Z,14Z)/0:0); catalysed by Glycerol-3-phosphate acyltransferase (GNPAT)
3. LysoPA(20:3(8Z,11Z,14Z)/0:0) + γ-Linolenoyl-CoA => Coenzyme A + PA(20:3(8Z,11Z,14Z)/18:3(6Z,9Z,12Z)); catalysed by 1-Acyl-sn-glycerol-3-phosphate acyltransferase
4. PA(20:3(8Z,11Z,14Z)/18:3(6Z,9Z,12Z)) + Water => DG(20:3(8Z,11Z,14Z)/18:3(6Z,9Z,12Z)/0:0) + Phosphate; catalysed by Phosphatidate phosphatase
5. DG(20:3(8Z,11Z,14Z)/18:3(6Z,9Z,12Z)/0:0) + Arachidonyl-CoA => TG(20:3(8Z,11Z,14Z)/18:3(6Z,9Z,12Z)/20:4(5Z,8Z,11Z,14Z)) + Coenzyme A; catalysed by Diacylglycerol O-acyltransferase

Proteins
Glycerol-3-phosphate dehydrogenase [NAD(+)], cytoplasmic (GPD1, Q5EA88)

Metabolites
Arachidonyl-CoA; Coenzyme A; DG(20:3(8Z,11Z,14Z)/18:3(6Z,9Z,12Z)/0:0); Dihomo-γ-Linolenoyl-CoA; Dihydroxyacetone phosphate; Glycerol 3-phosphate; Hydrogen Ion; LysoPA(20:3(8Z,11Z,14Z)/0:0); NAD; NADH; PA(20:3(8Z,11Z,14Z)/18:3(6Z,9Z,12Z)); Phosphate; TG(20:3(8Z,11Z,14Z)/18:3(6Z,9Z,12Z)/20:4(5Z,8Z,11Z,14Z)); Water; γ-Linolenoyl-CoA

References
PMID 16305752, PMID 16276094, PMID 11860120, PMID 19393038, PMID 11827942, PMID 12077321